Organism: Bos taurus
Category: Metabolite Pathway / Metabolic
Propagated by homology from SMP0034427

## Description
A triglyceride (TG, triacylglycerol, TAG, or triacylglyceride) is an ester derived from glycerol and three fatty acids. Triglycerides are the main constituents of body fat in humans and other animals, as well as vegetable fat. They are also present in the blood to enable the bidirectional transference of adipose fat and blood glucose from the liver, and are a major component of human skin oils. (Wikipedia) De novo biosynthesis of triglycerides is also known as the phosphatidic acid pathway, and it is mainly associated with the liver and adipose tissue. All membrane-localized enzymes are coloured dark green in the image. First, dihydroxyacetone phosphate (or glycerone phosphate) from glycolysis is used by the cytosolic enzyme glycerol-3-phosphate dehydrogenase [NAD(+)] to synthesize sn-glycerol 3-phosphate. Second, the mitochondrial outer membrane enzyme glycerol-3-phosphate acyltransferase esterifies an acyl-group to the sn-1 position of sn-glycerol 3-phosphate to form 1-acyl-sn-glycerol 3-phosphate (lysophosphatidic acid or LPA). The next three steps are localized to the endoplasmic reticulum membrane. The enzyme 1-acyl-sn-glycerol-3-phosphate acyltransferase converts LPA into phosphatidic acid (1,2-diacyl-sn-glycerol 3-phosphate) by esterifying an acyl-group to the sn-2 position of the glycerol backbone. Next, magnesium-dependent phosphatidate phosphatase catalyzes the conversion of phosphatidic acid into diacylglycerol. Last, the enzyme diacylglycerol O-acyltransferase synthesizes triacylglycerol from diacylglycerol and a fatty acyl-CoA.

## Proteins
Glycerol-3-phosphate dehydrogenase [NAD(+)], cytoplasmic (GPD1, Q5EA88)

## Metabolites
Coenzyme A; DG(20:1(11Z)/16:1(9Z)/0:0); Dihomo-γ-Linolenoyl-CoA; Dihydroxyacetone phosphate; Glycerol 3-phosphate; Gondoyl-CoA; Hydrogen Ion; LysoPA(20:1(11Z)/0:0); NAD; NADH; PA(20:1(11Z)/16:1(9Z)); Palmitoleyl-CoA; Phosphate; TG(20:1(11Z)/16:1(9Z)/20:3(8Z,11Z,14Z)); Water

## Reactions among these elements
1. Dihydroxyacetone phosphate + NADH => Glycerol 3-phosphate + NAD; catalysed by Glycerol-3-phosphate dehydrogenase [NAD(+)], cytoplasmic (GPD1)
2. Gondoyl-CoA + Glycerol 3-phosphate => Coenzyme A + LysoPA(20:1(11Z)/0:0); catalysed by Glycerol-3-phosphate acyltransferase (GNPAT)
3. LysoPA(20:1(11Z)/0:0) + Palmitoleyl-CoA => Coenzyme A + PA(20:1(11Z)/16:1(9Z)); catalysed by 1-Acyl-sn-glycerol-3-phosphate acyltransferase
4. PA(20:1(11Z)/16:1(9Z)) + Water => DG(20:1(11Z)/16:1(9Z)/0:0) + Phosphate; catalysed by Phosphatidate phosphatase
5. DG(20:1(11Z)/16:1(9Z)/0:0) + Dihomo-γ-Linolenoyl-CoA => TG(20:1(11Z)/16:1(9Z)/20:3(8Z,11Z,14Z)) + Coenzyme A; catalysed by Diacylglycerol O-acyltransferase

## References
PMID 16305752, PMID 16276094, PMID 11860120, PMID 19393038, PMID 11827942, PMID 12077321

Pathway: De Novo Triacylglycerol Biosynthesis TG(20:1(11Z)/16:1(9Z)/20:3(8Z,11Z,14Z)) (SMP0160104, PW161773)